H. sapiens Recon 1 (pascalaldo/bigg_models_data): genome-scale metabolic model of Homo sapiens
File RECON1.xml in the GitHub repository pascalaldo/bigg_models_data.

The model has 3742 reactions, 3188 metabolites and 1905 genes. Metabolites by compartment: cytosol 998, extraorganism 808, mitochondria 393, GolgiApparatus 286, endoplasmicReticulum 237, lysosome 220, peroxisome 143, nucleus 103.

Subsystems (reactions, genes):
- Transport, Extracellular: 511, 194
- Exchange and demand reactions: 431, 0
- Transport, Mitochondrial: 189, 30
- Nucleotides: 167, 107
- N-Glycan Biosynthesis: 108, 36
- Carnitine shuttle: 107, 6
- Transport, Endoplasmic Reticular: 94, 4
- Sphingolipid Metabolism: 79, 39
- Transport, Peroxisomal: 79, 1
- Keratan sulfate degradation: 75, 11
- Transport, Golgi Apparatus: 72, 12
- Transport, Lysosomal: 71, 25
- Inositol Phosphate Metabolism: 67, 59
- Transport, Nuclear: 62, 0
- Keratan sulfate biosynthesis: 59, 21
- Steroid Metabolism: 58, 33
- Glycerophospholipid Metabolism: 51, 68
- R Group Synthesis: 50, 0
- Folate Metabolism: 50, 13
- Tyrosine metabolism: 49, 41
- Blood Group Biosynthesis: 46, 11
- Chondroitin / heparan sulfate biosynthesis: 45, 43
- Tryptophan metabolism: 44, 44
- Chondroitin sulfate degradation: 44, 10
- Cholesterol Metabolism: 43, 27
- Fatty Acid Metabolism: 42, 18
- Bile Acid Biosynthesis: 41, 16
- Fatty acid activation: 37, 10
- Glycosylphosphatidylinositol (GPI)-anchor biosynthesis: 36, 23
- Vitamin A Metabolism: 35, 15
- Arginine and Proline Metabolism: 33, 33
- Pyruvate Metabolism: 31, 40
- Glycolysis/Gluconeogenesis: 31, 80
- Glycine, Serine, and Threonine Metabolism: 30, 25
- Valine, Leucine, and Isoleucine Metabolism: 30, 28
- Fatty acid oxidation: 29, 5
- Heparan sulfate degradation: 27, 6
- Urea cycle/amino group metabolism: 25, 20
- Eicosanoid Metabolism: 25, 24
- Fatty acid elongation: 25, 5
- Aminosugar Metabolism: 24, 23
- NAD Metabolism: 23, 15
- Lysine Metabolism: 22, 31
- Starch and Sucrose Metabolism: 21, 27
- Cysteine Metabolism: 20, 15
- Pyrimidine Catabolism: 19, 14
- Fatty acid oxidation, peroxisome: 19, 6
- Pentose Phosphate Pathway: 18, 15
- Citric Acid Cycle: 17, 26
- N-Glycan Degradation: 16, 15
- Fructose and Mannose Metabolism: 16, 29
- CYP Metabolism: 15, 16
- O-Glycan Biosynthesis: 15, 23
- Glyoxylate and Dicarboxylate Metabolism: 15, 30
- Vitamin D: 14, 3
- Ubiquinone Biosynthesis: 14, 4
- Triacylglycerol Synthesis: 13, 24
- Miscellaneous: 13, 27
- Ascorbate and Aldarate Metabolism: 13, 13
- Glutamate metabolism: 12, 15
- Pentose and Glucuronate Interconversions: 12, 5
- Selenoamino acid metabolism: 12, 17
- Alanine and Aspartate Metabolism: 12, 13
- Biotin Metabolism: 12, 2
- Galactose metabolism: 12, 19
- beta-Alanine metabolism: 11, 20
- Propanoate Metabolism: 11, 17
- Purine Catabolism: 11, 6
- Glutathione Metabolism: 11, 16
- Histidine Metabolism: 11, 22
- Heme Biosynthesis: 10, 8
- IMP Biosynthesis: 10, 6
- Nucleic acid degradation: 9, 1
- Phenylalanine metabolism: 9, 13
- Limonene and pinene degradation: 9, 15
- Tetrahydrobiopterin: 9, 5
- Vitamin B6 Metabolism: 9, 4
- Pyrimidine Biosynthesis: 8, 6
- C5-Branched dibasic acid metabolism: 8, 3
- Taurine and hypotaurine metabolism: 7, 5
- Oxidative Phosphorylation: 6, 92
- ROS Detoxification: 6, 4
- CoA Biosynthesis: 6, 7
- Thiamine Metabolism: 6, 2
- Methionine Metabolism: 5, 11
- Alkaloid biosynthesis II: 5, 5
- Nucleotide Sugar Metabolism: 5, 2
- Hyaluronan Metabolism: 5, 6
- Riboflavin Metabolism: 4, 4
- CoA Catabolism: 4, 4
- Butanoate Metabolism: 3, 9
- Salvage Pathway: 3, 2
- D-alanine metabolism: 3, 3
- Stilbene, coumarine and lignin biosynthesis: 2, 2
- Heme Degradation: 2, 4
- Vitamin B12 Metabolism: 2, 1
- D-arg and D-orn metabolism: 2, 1
- Others: 2, 0
- Tyr, Phe, Trp Biosynthesis: 1, 1